Cholesterol biosynthesis 1 (Bloch pathway) in Homo sapiens
Subsystem of blankName (saracardoso/Metabolic_Models), a genome-scale metabolic model of Homo sapiens. It holds 27 reactions and 21 genes.

1. MAR01440, EC 1.1.1.34
   2 H+ + HMG-CoA + 2 NADPH → (R)-mevalonate + CoA + 2 NADP+  (cytosol)
   Genes: HMGCR
   Evidence: PMID 10698924, 11108725, 12454262, 3745272, 3883347

2. MAR01445, EC 2.7.1.36
   (R)-mevalonate + ATP → (R)-5-phosphomevalonate + ADP + H+  (cytosol)
   Genes: MVK
   Evidence: PMID 1377680, 14730012, 11108725, 11111075, 12121718, 14730012, 17180682, 7904598

3. MAR01448, EC 2.7.4.2
   (R)-5-diphosphomevalonate + ADP ⇌ (R)-5-phosphomevalonate + ATP  (cytosol)
   Genes: PMVK
   Evidence: PMID 16519518, 14729858, 10191291, 11108725, 12121718, 14729858, 17180682, 8663599

4. MAR01454, EC 5.3.3.2
   isopentenyl-pPP → dimethylallyl-PP  (cytosol)
   Genes: IDI1 or IDI2
   Evidence: PMID 8806705, 11108725, 12121718, 17180682, 8806705

5. MAR01465, EC 2.5.1.21
   PPi + presqualene-PP ⇌ 2 farnesyl-PP  (cytosol)
   Genes: FDFT1
   Evidence: PMID 10896663, 11108725, 1527001, 17180682, 7864626, 8509416

6. MAR01467, EC 2.5.1.21
   H+ + NADPH + presqualene-PP → NADP+ + PPi + squalene  (cytosol)
   Genes: FDFT1
   Evidence: PMID 10896663, 10449533, 1527001, 7864626, 8509416

7. MAR01470, EC 1.14.13.132
   H+ + NADPH + O2 + squalene → H2O + NADP+ + squalene 2,3-oxide  (cytosol)
   Genes: SQLE
   Evidence: PMID 10666321, 10484604, 10666321, 11108725, 7946524, 8993542

8. MAR01473, EC 5.4.99.7
   squalene 2,3-oxide → lanosterol  (cytosol)
   Genes: LSS
   Evidence: PMID 8593458, 5918048, 10484604, 11108725, 7639730, 7946524, 8993542

9. MAR01477, EC 1.14.13.70
   H+ + lanosterol + NADPH + O2 → 4,4-dimethyl-14alpha-hydroxymethyl-5alpha-cholesta-8,24-dien-3beta-ol + H2O + NADP+  (cytosol)
   Genes: CYP51A1 Closed in the default model.

10. MAR01478, EC 1.14.13.70
   4,4-dimethyl-14alpha-hydroxymethyl-5alpha-cholesta-8,24-dien-3beta-ol + H+ + NADPH + O2 → 4,4-dimethyl-14alpha-formyl-5alpha-cholesta-8,24-dien-3beta-ol + 2 H2O + NADP+  (cytosol)
   Genes: CYP51A1 Closed in the default model.

11. MAR01479, EC 1.14.13.70
   4,4-dimethyl-14alpha-formyl-5alpha-cholesta-8,24-dien-3beta-ol + NADPH + O2 → 4,4-dimethyl-5alpha-cholesta-8,14,24-trien-3beta-ol + formate + H2O + NADP+  (cytosol)
   Genes: CYP51A1
   Evidence: PMID 11111101 Closed in the default model.

12. MAR01484, EC 1.3.1.70
   4,4-dimethyl-5alpha-cholesta-8,14,24-trien-3beta-ol + H+ + NADPH → 14-demethyllanosterol + NADP+  (cytosol)
   Genes: LBR or TM7SF2
   Evidence: PMID 16784888, 11969204, 7946524

13. MAR01490, EC 1.14.13.72
   14-demethyllanosterol + H+ + NADPH + O2 → 4alpha-hydroxymethyl-4beta-methyl-5alpha-cholesta-8,24-dien-3beta-ol + H2O + NADP+  (cytosol)
   Genes: MSMO1 or FAXDC2

14. MAR01493, EC 1.14.13.72
   4alpha-hydroxymethyl-4beta-methyl-5alpha-cholesta-8,24-dien-3beta-ol + H+ + NADPH + O2 → 4alpha-formyl-4beta-methyl-5alpha-cholesta-8,24-dien-3beta-ol + 2 H2O + NADP+  (cytosol)
   Genes: MSMO1 or FAXDC2

15. MAR01494, EC 1.14.13.72
   4alpha-formyl-4beta-methyl-5alpha-cholesta-8,24-dien-3beta-ol + H+ + NADPH + O2 → 4alpha-carboxy-4beta-methyl-5alpha-cholesta-8,24-dien-3beta-ol + H2O + NADP+  (cytosol)
   Genes: MSMO1 or FAXDC2

16. MAR01495, EC 1.1.1.170
   4alpha-carboxy-4beta-methyl-5alpha-cholesta-8,24-dien-3beta-ol + NADP+ → 3-keto-4-methylzymosterol + CO2 + H+ + NADPH  (cytosol)
   Genes: NSDHL or MAGEA2B or MAGEA2
   Evidence: PMID 10369263, 11969204, 12837764, 14506130, 7946524

17. MAR01500, EC 1.1.1.270
   3-keto-4-methylzymosterol + 3 H+ + NADP+ ⇌ 4alpha-methylzymosterol + NADPH  (cytosol)
   Genes: HSD17B7
   Evidence: PMID 11969204, 10544267, 12732193, 12829805

18. MAR01502, EC 1.14.13.72
   4alpha-methylzymosterol + H+ + NADPH + O2 → 4alpha-hydroxymethyl-5alpha-cholesta-8,24-dien-3beta-ol + H2O + NADP+  (cytosol)
   Genes: MSMO1 or FAXDC2

19. MAR01503, EC 1.14.13.72
   4alpha-hydroxymethyl-5alpha-cholesta-8,24-dien-3beta-ol + H+ + NADPH + O2 → 4alpha-formyl-5alpha-cholesta-8,24-dien-3beta-ol + 2 H2O + NADP+  (cytosol)
   Genes: MSMO1 or FAXDC2

20. MAR01504, EC 1.14.13.72
   4alpha-formyl-5alpha-cholesta-8,24-dien-3beta-ol + H+ + NADPH + O2 → 4alpha-carboxy-5alpha-cholesta-8,24-dien-3beta-ol + H2O + NADP+  (cytosol)
   Genes: MSMO1 or FAXDC2

21. MAR01505, EC 1.1.1.170
   4alpha-carboxy-5alpha-cholesta-8,24-dien-3beta-ol + NADP+ → 5alpha-cholesta-8,24-dien-3-one + CO2 + H+ + NADPH  (cytosol)
   Genes: NSDHL
   Evidence: PMID 14506130

22. MAR01509, EC 1.1.1.270
   5alpha-cholesta-8,24-dien-3-one + H+ + NADPH → NADP+ + zymosterol  (cytosol)
   Genes: HSD17B7
   Evidence: PMID 11969204

23. MAR01512, EC 5.3.3.5
   zymosterol → 5alpha-cholesta-7,24-dien-3beta-ol  (cytosol)
   Genes: EBP
   Evidence: PMID 10391218, 10391219, 12133002, 2422166, 7946524

24. MAR01516, EC 1.14.21.6
   5alpha-cholesta-7,24-dien-3beta-ol + H+ + NADPH + O2 → 7-dehydrodesmosterol + 2 H2O + NADP+  (cytosol)
   Genes: SC5D
   Evidence: PMID 12189593, 12812989, 11969204

25. MAR01519, EC 1.3.1.21
   7-dehydrodesmosterol + H+ + NADPH → desmosterol + NADP+  (cytosol)
   Genes: DHCR7
   Evidence: PMID 9465114, 15670717, 9465114, 11111101

26. MAR01526, EC 1.3.1.72
   desmosterol + H+ + NADPH → cholesterol + NADP+  (cytosol)
   Genes: DHCR24
   Evidence: PMID 11519011, 15670717, 7946524, 9465114 Closed in the default model.

27. MAR01496, EC 1.1.1.170
   4alpha-carboxy-4beta-methyl-5alpha-cholesta-8,24-dien-3beta-ol + NAD+ → 3-keto-4-methylzymosterol + CO2 + H+ + NADH  (cytosol)
   Genes: NSDHL
   Evidence: PMID 14506130, 10369263, 11969204, 12837764, 14506130, 7946524 Closed in the default model.

Genes: HMGCR, MVK, PMVK, IDI1, IDI2, FDFT1, SQLE, LSS, CYP51A1, LBR, TM7SF2, MSMO1, FAXDC2, NSDHL, MAGEA2B, MAGEA2, HSD17B7, EBP, SC5D, DHCR7, DHCR24